Pathway: Fatty acid metabolism - Campylobacter jejuni subsp. jejuni 81-176
KEGG pathway cjj01212
Organism: Campylobacter jejuni subsp. jejuni 81-176 (Prokaryotes > Bacteria > Campylobacterota > Campylobacter)
The steps and any description are KEGG's general ones. This genome's genes are matched to them by orthology.
Class: Pathway map

Fatty acid biosynthesis, elongation (module M00083, complete in this genome)
(1) Acetyl-[acyl-carrier protein] + Malonyl-[acyl-carrier protein] => Acetoacetyl-[acp]. Acetyl-[acyl-carrier protein] + Malonyl-[acyl-carrier protein] <=> Acetoacetyl-[acp] + CO2 + Acyl-carrier protein (R04355, EC 2.3.1.179). Catalysed by 3-oxoacyl-[acyl-carrier-protein] synthase II: fabF (CJJ81176_0469).
(2) Acetoacetyl-[acp] => (3R)-3-Hydroxybutanoyl-[acyl-carrier protein]. (3R)-3-Hydroxybutanoyl-[acyl-carrier protein] + NADP+ <=> Acetoacetyl-[acp] + NADPH + H+ (R04533, EC 1.1.1.100). Catalysed by 3-oxoacyl-[acyl-carrier protein] reductase: fabG (CJJ81176_0461).
(3) (3R)-3-Hydroxybutanoyl-[acyl-carrier protein] => But-2-enoyl-[acyl-carrier protein]. (3R)-3-Hydroxybutanoyl-[acyl-carrier protein] <=> But-2-enoyl-[acyl-carrier protein] + H2O (R04428, EC 4.2.1.59). Catalysed by 3-hydroxyacyl-[acyl-carrier-protein] dehydratase: fabZ (CJJ81176_0300).
(4) But-2-enoyl-[acyl-carrier protein] => Butyryl-[acp]. Butyryl-[acp] + NAD+ <=> But-2-enoyl-[acyl-carrier protein] + NADH + H+ (R04429, EC 1.3.1.9). Catalysed by enoyl-[acyl-carrier protein] reductase I: fabI (CJJ81176_1399). Alternatively: Butyryl-[acp] + NADP+ <=> But-2-enoyl-[acyl-carrier protein] + NADPH + H+ (R04430, EC 1.3.1.10). Catalysed by enoyl-[acyl-carrier protein] reductase I: fabI.
(5) Butyryl-[acp] + Malonyl-[acyl-carrier protein] => 3-Oxohexanoyl-[acp]. Butyryl-[acp] + Malonyl-[acyl-carrier protein] <=> 3-Oxohexanoyl-[acp] + CO2 + Acyl-carrier protein (R04952, EC 2.3.1.179). Catalysed by 3-oxoacyl-[acyl-carrier-protein] synthase II: fabF.
(6) 3-Oxohexanoyl-[acp] => (3R)-3-Hydroxyhexanoyl-[acyl-carrier protein]. (3R)-3-Hydroxyhexanoyl-[acyl-carrier protein] + NADP+ <=> 3-Oxohexanoyl-[acp] + NADPH + H+ (R04953, EC 1.1.1.100). Catalysed by 3-oxoacyl-[acyl-carrier protein] reductase: fabG.
(7) (3R)-3-Hydroxyhexanoyl-[acyl-carrier protein] => trans-Hex-2-enoyl-[acp]. (3R)-3-Hydroxyhexanoyl-[acyl-carrier protein] <=> trans-Hex-2-enoyl-[acp] + H2O (R04954, EC 4.2.1.59). Catalysed by 3-hydroxyacyl-[acyl-carrier-protein] dehydratase: fabZ.
(8) trans-Hex-2-enoyl-[acp] => Hexanoyl-[acp]. Hexanoyl-[acp] + NAD+ <=> trans-Hex-2-enoyl-[acp] + NADH + H+ (R04955, EC 1.3.1.9). Catalysed by enoyl-[acyl-carrier protein] reductase I: fabI. Alternatively: Hexanoyl-[acp] + NADP+ <=> trans-Hex-2-enoyl-[acp] + NADPH + H+ (R04956, EC 1.3.1.10). Catalysed by enoyl-[acyl-carrier protein] reductase I: fabI.
(9) Hexanoyl-[acp] + Malonyl-[acyl-carrier protein] => 3-Oxooctanoyl-[acp]. Hexanoyl-[acp] + Malonyl-[acyl-carrier protein] <=> 3-Oxooctanoyl-[acp] + CO2 + Acyl-carrier protein (R04957, EC 2.3.1.179). Catalysed by 3-oxoacyl-[acyl-carrier-protein] synthase II: fabF.
(10) 3-Oxooctanoyl-[acp] => (3R)-3-Hydroxyoctanoyl-[acyl-carrier protein]. (3R)-3-Hydroxyoctanoyl-[acyl-carrier protein] + NADP+ <=> 3-Oxooctanoyl-[acp] + NADPH + H+ (R04536, EC 1.1.1.100). Catalysed by 3-oxoacyl-[acyl-carrier protein] reductase: fabG.
(11) (3R)-3-Hydroxyoctanoyl-[acyl-carrier protein] => trans-Oct-2-enoyl-[acp]. (3R)-3-Hydroxyoctanoyl-[acyl-carrier protein] <=> trans-Oct-2-enoyl-[acp] + H2O (R04537, EC 4.2.1.59). Catalysed by 3-hydroxyacyl-[acyl-carrier-protein] dehydratase: fabZ.
(12) trans-Oct-2-enoyl-[acp] => Octanoyl-[acp]. Octanoyl-[acp] + NAD+ <=> trans-Oct-2-enoyl-[acp] + NADH + H+ (R04958, EC 1.3.1.9). Catalysed by enoyl-[acyl-carrier protein] reductase I: fabI. Alternatively: Octanoyl-[acp] + NADP+ <=> trans-Oct-2-enoyl-[acp] + NADPH + H+ (R04959, EC 1.3.1.10). Catalysed by enoyl-[acyl-carrier protein] reductase I: fabI.
(13) Octanoyl-[acp] + Malonyl-[acyl-carrier protein] => 3-Oxodecanoyl-[acp]. Octanoyl-[acp] + Malonyl-[acyl-carrier protein] <=> 3-Oxodecanoyl-[acp] + CO2 + Acyl-carrier protein (R04960, EC 2.3.1.179). Catalysed by 3-oxoacyl-[acyl-carrier-protein] synthase II: fabF.
(14) 3-Oxodecanoyl-[acp] => (3R)-3-Hydroxydecanoyl-[acyl-carrier protein]. (3R)-3-Hydroxydecanoyl-[acyl-carrier protein] + NADP+ <=> 3-Oxodecanoyl-[acp] + NADPH (R04534, EC 1.1.1.100). Catalysed by 3-oxoacyl-[acyl-carrier protein] reductase: fabG.
(15) (3R)-3-Hydroxydecanoyl-[acyl-carrier protein] => trans-Dec-2-enoyl-[acp]. (3R)-3-Hydroxydecanoyl-[acyl-carrier protein] <=> trans-Dec-2-enoyl-[acp] + H2O (R04535, EC 4.2.1.59). Catalysed by 3-hydroxyacyl-[acyl-carrier-protein] dehydratase: fabZ.
(16) trans-Dec-2-enoyl-[acp] => Decanoyl-[acp]. Decanoyl-[acp] + NAD+ <=> trans-Dec-2-enoyl-[acp] + NADH + H+ (R04961, EC 1.3.1.9). Catalysed by enoyl-[acyl-carrier protein] reductase I: fabI. Alternatively: Decanoyl-[acp] + NADP+ <=> trans-Dec-2-enoyl-[acp] + NADPH + H+ (R04962, EC 1.3.1.10). Catalysed by enoyl-[acyl-carrier protein] reductase I: fabI.
(17) Decanoyl-[acp] + Malonyl-[acyl-carrier protein] => 3-Oxododecanoyl-[acp]. Decanoyl-[acp] + Malonyl-[acyl-carrier protein] <=> 3-Oxododecanoyl-[acp] + CO2 + Acyl-carrier protein (R04963, EC 2.3.1.179). Catalysed by 3-oxoacyl-[acyl-carrier-protein] synthase II: fabF.
(18) 3-Oxododecanoyl-[acp] => (3R)-3-Hydroxydodecanoyl-[acyl-carrier protein]. (3R)-3-Hydroxydodecanoyl-[acyl-carrier protein] + NADP+ <=> 3-Oxododecanoyl-[acp] + NADPH + H+ (R04964, EC 1.1.1.100). Catalysed by 3-oxoacyl-[acyl-carrier protein] reductase: fabG.
(19) (3R)-3-Hydroxydodecanoyl-[acyl-carrier protein] => trans-Dodec-2-enoyl-[acp]. (3R)-3-Hydroxydodecanoyl-[acyl-carrier protein] <=> trans-Dodec-2-enoyl-[acp] + H2O (R04965, EC 4.2.1.59). Catalysed by 3-hydroxyacyl-[acyl-carrier-protein] dehydratase: fabZ.
(20) trans-Dodec-2-enoyl-[acp] => Dodecanoyl-[acyl-carrier protein]. Dodecanoyl-[acyl-carrier protein] + NAD+ <=> trans-Dodec-2-enoyl-[acp] + NADH + H+ (R04724, EC 1.3.1.9). Catalysed by enoyl-[acyl-carrier protein] reductase I: fabI. Alternatively: Dodecanoyl-[acyl-carrier protein] + NADP+ <=> trans-Dodec-2-enoyl-[acp] + NADPH + H+ (R04725, EC 1.3.1.10). Catalysed by enoyl-[acyl-carrier protein] reductase I: fabI.
(21) Dodecanoyl-[acyl-carrier protein] + Malonyl-[acyl-carrier protein] => 3-Oxotetradecanoyl-[acp]. Dodecanoyl-[acyl-carrier protein] + Malonyl-[acyl-carrier protein] <=> 3-Oxotetradecanoyl-[acp] + CO2 + Acyl-carrier protein (R04726, EC 2.3.1.179). Catalysed by 3-oxoacyl-[acyl-carrier-protein] synthase II: fabF.
(22) 3-Oxotetradecanoyl-[acp] => (3R)-3-Hydroxytetradecanoyl-[acyl-carrier protein]. (3R)-3-Hydroxytetradecanoyl-[acyl-carrier protein] + NADP+ <=> 3-Oxotetradecanoyl-[acp] + NADPH + H+ (R04566, EC 1.1.1.100). Catalysed by 3-oxoacyl-[acyl-carrier protein] reductase: fabG.
(23) (3R)-3-Hydroxytetradecanoyl-[acyl-carrier protein] => trans-Tetradec-2-enoyl-[acp]. (3R)-3-Hydroxytetradecanoyl-[acyl-carrier protein] <=> trans-Tetradec-2-enoyl-[acp] + H2O (R04568, EC 4.2.1.59). Catalysed by 3-hydroxyacyl-[acyl-carrier-protein] dehydratase: fabZ.
(24) trans-Tetradec-2-enoyl-[acp] => Tetradecanoyl-[acp]. Tetradecanoyl-[acp] + NAD+ <=> trans-Tetradec-2-enoyl-[acp] + NADH + H+ (R04966, EC 1.3.1.9). Catalysed by enoyl-[acyl-carrier protein] reductase I: fabI. Alternatively: Tetradecanoyl-[acp] + NADP+ <=> trans-Tetradec-2-enoyl-[acp] + NADPH + H+ (R04967, EC 1.3.1.10). Catalysed by enoyl-[acyl-carrier protein] reductase I: fabI.
(25) Tetradecanoyl-[acp] + Malonyl-[acyl-carrier protein] => 3-Oxohexadecanoyl-[acp]. Tetradecanoyl-[acp] + Malonyl-[acyl-carrier protein] <=> 3-Oxohexadecanoyl-[acp] + CO2 + Acyl-carrier protein (R04968, EC 2.3.1.179). Catalysed by 3-oxoacyl-[acyl-carrier-protein] synthase II: fabF.
(26) 3-Oxohexadecanoyl-[acp] => (3R)-3-Hydroxypalmitoyl-[acyl-carrier protein]. (3R)-3-Hydroxypalmitoyl-[acyl-carrier protein] + NADP+ <=> 3-Oxohexadecanoyl-[acp] + NADPH + H+ (R04543, EC 1.1.1.100). Catalysed by 3-oxoacyl-[acyl-carrier protein] reductase: fabG.
(27) (3R)-3-Hydroxypalmitoyl-[acyl-carrier protein] => trans-Hexadec-2-enoyl-[acp]. (3R)-3-Hydroxypalmitoyl-[acyl-carrier protein] <=> trans-Hexadec-2-enoyl-[acp] + H2O (R04544, EC 4.2.1.59). Catalysed by 3-hydroxyacyl-[acyl-carrier-protein] dehydratase: fabZ.
(28) trans-Hexadec-2-enoyl-[acp] => Hexadecanoyl-[acp]. Hexadecanoyl-[acp] + NAD+ <=> trans-Hexadec-2-enoyl-[acp] + NADH + H+ (R04969, EC 1.3.1.9). Catalysed by enoyl-[acyl-carrier protein] reductase I: fabI. Alternatively: Hexadecanoyl-[acp] + NADP+ <=> trans-Hexadec-2-enoyl-[acp] + NADPH + H+ (R04970, EC 1.3.1.10). Catalysed by enoyl-[acyl-carrier protein] reductase I: fabI.

Fatty acid biosynthesis, initiation (module M00082, complete in this genome)
(1) Acetyl-CoA => Malonyl-CoA. ATP + Acetyl-CoA + HCO3- <=> ADP + Orthophosphate + Malonyl-CoA (R00742, EC 6.4.1.2). Catalysed by acetyl-CoA carboxylase, biotin carboxylase subunit: accC-2 (CJJ81176_1307); acetyl-CoA carboxylase carboxyl transferase subunit alpha: accA (CJJ81176_0470); acetyl-CoA carboxylase carboxyl transferase subunit beta: accD (CJJ81176_0162); acetyl-CoA carboxylase biotin carboxyl carrier protein: accB (CJJ81176_1308).
(2) Malonyl-CoA => Malonyl-[acyl-carrier protein]. Malonyl-CoA + Acyl-carrier protein <=> CoA + Malonyl-[acyl-carrier protein] (R01626, EC 2.3.1.39). Catalysed by [acyl-carrier-protein] S-malonyltransferase: fabD (CJJ81176_0151).
(3) From the substrate of step 1: Acetyl-CoA => Acetyl-[acyl-carrier protein]. Reaction R01624. No gene is listed for this step.
(4) Acetyl-[acyl-carrier protein] + Malonyl-[acyl-carrier protein] => Acetoacetyl-[acp]. Reaction R04355 (fabF), as in step 1 of module M00083.
Alternative to steps 3-4: Acetyl-CoA + Malonyl-[acyl-carrier protein] => Acetoacetyl-[acp]. Acetyl-CoA + Malonyl-[acyl-carrier protein] <=> Acetoacetyl-[acp] + CoA + CO2 (R10707, EC 2.3.1.180). Catalysed by 3-oxoacyl-[acyl-carrier-protein] synthase III: fabH (CJJ81176_0350), CJJ81176_1319.

Further reactions
Hexadecanoyl-[acp] => 3-Oxostearoyl-[acp]. Hexadecanoyl-[acp] + Malonyl-[acyl-carrier protein] <=> 3-Oxostearoyl-[acp] + Acyl-carrier protein + CO2 (R07762, EC 2.3.1.179). Catalysed by 3-oxoacyl-[acyl-carrier-protein] synthase II: fabF.
3-Oxostearoyl-[acp] => (3R)-3-Hydroxyoctadecanoyl-[acyl-carrier protein]. 3-Oxostearoyl-[acp] + NADPH + H+ <=> (3R)-3-Hydroxyoctadecanoyl-[acyl-carrier protein] + NADP+ (R07763, EC 1.1.1.100). Catalysed by 3-oxoacyl-[acyl-carrier protein] reductase: fabG.
(3R)-3-Hydroxyoctadecanoyl-[acyl-carrier protein] => (2E)-Octadecenoyl-[acp]. (3R)-3-Hydroxyoctadecanoyl-[acyl-carrier protein] <=> (2E)-Octadecenoyl-[acp] + H2O (R07764, EC 2.3.1.-, 4.2.1.-). Catalysed by 3-hydroxyacyl-[acyl-carrier-protein] dehydratase: fabZ.
(2E)-Octadecenoyl-[acp] => Octadecanoyl-[acyl-carrier protein]. (2E)-Octadecenoyl-[acp] + NADH + H+ <=> Octadecanoyl-[acyl-carrier protein] + NAD+ (R07765, EC 1.3.1.9). Catalysed by enoyl-[acyl-carrier protein] reductase I: fabI.

Modules complete in this genome
Fatty acid biosynthesis, initiation (M00082)
Fatty acid biosynthesis, elongation (M00083)
